One subsystem of 2702.173 (emmamglass/ProbioticsAndWomensHealth), a genome-scale metabolic model of Gardnerella vaginalis: 11 reactions and 6 genes.
The model file names no subsystems; reactions are grouped by the subsystem or pathway that their identifiers have in BiGG, VMH, KEGG or MetaCyc, so a group may be only a fragment of its pathway.
Gene identifiers with a prefix, such as gva:HMPREF0424_0360, appear to be sequence matches in KEGG and can belong to other species.

1. Hydroxymethylglutaryl-Coa Reductase, EC 1.1.1.88
   Mevalonic acid + 2 NAD + CoA <=> 2 NADH + 2 H+ + HMG-CoA  (cytosol)
   Genes: gva:HMPREF0424_0360

2. (E)-4-hydroxy-3-methylbut-2-en-1-yl diphosphate reductase, EC 1.17.1.2
   1-Hydroxy-2-methyl-2-butenyl 4-diphosphate + NADH + H+ => H2O + NAD + DMAPP  (cytosol)
   Genes: tfr:BR63_04245

3. Isopentenylpyrophosphate Isomerase, EC 5.3.3.2
   Isopentenyldiphosphate <=> DMAPP  (cytosol)
   Genes: gva:HMPREF0424_0314

4. (2E,6E)-farnesyl diphosphate synthetase, EC 2.5.1.1
   Isopentenyldiphosphate + DMAPP => PPi + H+ + Geranyldiphosphate  (cytosol)
   Genes: gva:HMPREF0424_0690

5. (2E,6E)-farnesyl diphosphate synthase, EC 2.5.1.10
   Geranyldiphosphate + Isopentenyldiphosphate => Farnesyldiphosphate + PPi + H+  (cytosol)
   Genes: gva:HMPREF0424_0690

6. Trans,Trans-Farnesyl-Diphosphate:Isopentenyl-Diphosphate Farnesyltranstransferase, EC 2.5.1.29
   Isopentenyldiphosphate + Farnesyldiphosphate => Geranylgeranyl diphosphate + PPi + H+  (cytosol)
   Genes: gva:HMPREF0424_0690

7. (E)-4-hydroxy-3-methylbut-2-en-1-yl diphosphate reductase, EC 1.17.1.2
   NADPH + H+ + 1-Hydroxy-2-methyl-2-butenyl 4-diphosphate => H2O + NADP + Isopentenyldiphosphate  (cytosol)
   Genes: tfr:BR63_04245

8. Di-Trans,Poly-Cis-Decaprenyl-Diphosphate:Isopentenyl-Diphosphate, EC 2.5.1.31
   7 Isopentenyldiphosphate + trans,trans,cis-Geranylgeranyl diphosphate => 7 PPi + 7 H+ + Bactoprenyl diphosphate  (cytosol)
   Genes: gva:HMPREF0424_0451

9. ATP:(R)-mevalonate 5-phosphotransferase, EC 2.7.1.36
   ATP + Mevalonic acid <=> 5-phosphomevalonate + ADP + H+  (cytosol)

10. ATP:(R)-5-phosphomevalonate phosphotransferase, EC 2.7.4.2
   ATP + H+ + 5-phosphomevalonate <=> ADP + 5-diphosphomevalonate  (cytosol)

11. Atp:(R)-5-Diphosphomevalonate Carboxy-Lyase (Adding Atp; Isopentenyl-Diphosphate-Forming), EC 4.1.1.33
   5-diphosphomevalonate + ATP => Isopentenyldiphosphate + ADP + Phosphate + CO2  (cytosol)
   Genes: gva:HMPREF0424_0313

Genes: gva:HMPREF0424_0451, gva:HMPREF0424_0314, gva:HMPREF0424_0690, gva:HMPREF0424_0360, gva:HMPREF0424_0313, tfr:BR63_04245

Subsystem: Terpenoid backbone biosynthesis